Alanine, aspartate and glutamate metabolism in Buchnera aphidicola subsp. Schizaphis graminum (strain Sg)
Subsystem of Path2Models BMID000000141333, a genome-scale metabolic model of Buchnera aphidicola subsp. Schizaphis graminum (strain Sg). It holds 7 reactions and 18 genes.
The model assigns no subsystems; reactions are grouped by the KEGG pathway of their KEGG reaction, so a group may be only a fragment of its pathway. Arrows are two-way because the pipeline did not curate directions.

1. N6-(1,2-dicarboxyethyl)AMP AMP-lyase (fumarate-forming) (MNXR514_i), EC 4.3.2.2
   AMP + fumarate(2-) ⇌ N(6)-(1,2-dicarboxylatoethyl)-AMP(4-)  (intracellular)
   Genes: purB or MetaCyc_BU263_MONOMER

2. IMP:L-aspartate ligase (GDP-forming) (MNXR54990_i), EC 6.3.4.4
   H(+) + IMP(2-) + L-aspartate(1-) + GTP ⇌ 2 H(+) + GDP(2-) + N(6)-(1,2-dicarboxylatoethyl)-AMP(4-) + phosphate  (intracellular)
   Genes: BUSG_RS02875 or MetaCyc_BU566_MONOMER

3. hydrogen-carbonate:L-glutamine amido-ligase (ADP-forming, carbamate-phosphorylating) (MNXR33037_i), EC 6.3.5.5
   H2O + 2 ATP + L-glutamine zwitterion + bicarbonate ⇌ 2 H(+) + carbamoyl phosphate(2-) + 2 ADP + L-glutamate + phosphate  (intracellular)
   Genes: carB or carA or MetaCyc_BU144_MONOMER or MetaCyc_BU145_MONOMER

4. carbamoyl-phosphate:L-aspartate carbamoyltransferase (MNXR856_i), EC 2.1.3.2
   H(+) + N-carbamoyl-L-aspartate(2-) + phosphate ⇌ carbamoyl phosphate(2-) + L-aspartate(1-)  (intracellular)
   Genes: pyrB or pyrI or MetaCyc_BU369_MONOMER or MetaCyc_BU370_MONOMER

5. L-Citrulline:L-aspartate ligase (AMP-forming) (MNXR783_i), EC 6.3.4.5
   H(+) + diphosphate(3-) + AMP + (N(omega)-L-arginino)succinate(1-) ⇌ L-citrulline zwitterion + ATP + L-aspartate(1-)  (intracellular)
   Genes: BUSG_RS00260 or MetaCyc_BU050_MONOMER

6. L-glutamine:D-fructose-6-phosphate isomerase (deaminating) (MNXR37162_i), EC 2.6.1.16
   L-glutamine zwitterion + beta-D-fructofuranose 6-phosphate(2-) ⇌ 2-ammonio-2-deoxy-D-glucopyranose 6-phosphate(1-) + L-glutamate  (intracellular)
   Genes: glmS or MetaCyc_BU026_MONOMER

7. 2-(Nomega-L-arginino)succinate arginine-lyase (fumarate-forming) (MNXR782_i), EC 4.3.2.1
   L-argininium(1+) + fumarate(2-) ⇌ (N(omega)-L-arginino)succinate(1-)  (intracellular)
   Genes: argH or MetaCyc_BU051_MONOMER

Genes: purB, MetaCyc_BU263_MONOMER, BUSG_RS02875, MetaCyc_BU566_MONOMER, carB, carA, MetaCyc_BU144_MONOMER, MetaCyc_BU145_MONOMER, pyrB, pyrI, MetaCyc_BU369_MONOMER, MetaCyc_BU370_MONOMER, BUSG_RS00260, MetaCyc_BU050_MONOMER, argH, MetaCyc_BU051_MONOMER, glmS, MetaCyc_BU026_MONOMER